Metabolic pathways - Mixta calida (part 8 of 9)
KEGG pathway pcd01100
Organism: Mixta calida (Prokaryotes > Bacteria > Enterobacteria > Mixta)
Derived from the reference map by orthology, which does not show that the pathway is active here.

Further reactions:
  L-Xylulose 1-phosphate <=> Glycolaldehyde. L-Xylulose 1-phosphate <=> Glycerone phosphate + Glycolaldehyde (R01785, EC 4.1.2.19). Catalysed by rhamnulose-1-phosphate aldolase: rhaD (C2E16_10625).
  L-Arabinose <=> L-Ribulose (R01761, EC 5.3.1.4). Catalysed by L-arabinose isomerase: C2E16_10135.
  O-Succinyl-L-homoserine <=> 2-Oxobutanoate. O-Succinyl-L-homoserine + H2O <=> 2-Oxobutanoate + Succinate + Ammonia (R00999, EC 2.5.1.48). Catalysed by cystathionine gamma-synthase: C2E16_20005.
  O-Succinyl-L-homoserine <=> L-Homocysteine. O-Succinyl-L-homoserine + Hydrogen sulfide <=> L-Homocysteine + Succinate (R01288, EC 2.5.1.48). Catalysed by cystathionine gamma-synthase: C2E16_20005.
  Indolepyruvate <=> Indole-3-acetaldehyde. Indolepyruvate <=> Indole-3-acetaldehyde + CO2 (R01974, EC 4.1.1.74). Catalysed by indolepyruvate decarboxylase: C2E16_14980.
  3-Hydroxyanthranilate <=> Cinnavalininate. 2 3-Hydroxyanthranilate + 4 Oxygen <=> Cinnavalininate + 2 Superoxide + 2 Hydrogen peroxide + 2 H+ (R02670, EC 1.11.1.6). Catalysed by catalase: C2E16_09320, C2E16_09665, C2E16_14410.
  Nicotinate D-ribonucleotide <=> Nicotinate. Nicotinate D-ribonucleotide + Diphosphate + ADP + Orthophosphate <=> Nicotinate + 5-Phospho-alpha-D-ribose 1-diphosphate + ATP + H2O + H+ (R01724, EC 6.3.4.21). Catalysed by nicotinate phosphoribosyltransferase: pncB (C2E16_07640).
  Nicotinate <=> Nicotinamide. Nicotinamide + H2O <=> Nicotinate + Ammonia (R01268, EC 3.5.1.19). Catalysed by nicotinamidase/pyrazinamidase: C2E16_11390.
  Nicotinate D-ribonucleotide <=> Deamino-NAD+. Deamino-NAD+ + H2O <=> AMP + Nicotinate D-ribonucleotide (R03004, EC 3.6.1.22, 3.6.1.9). Catalysed by NAD+ diphosphatase: C2E16_19315; nucleoside triphosphate diphosphatase: C2E16_16710.
  Nicotinate D-ribonucleotide <=> Nicotinate D-ribonucleoside. Nicotinate D-ribonucleotide + H2O <=> Nicotinate D-ribonucleoside + Orthophosphate (R03346, EC 3.1.3.5). Catalysed by 5'/3'-nucleotidase: C2E16_16610; 5'-nucleotidase / UDP-sugar diphosphatase: ushA.
  Nicotinate D-ribonucleoside <=> Nicotinate. Nicotinate D-ribonucleoside + Orthophosphate <=> Nicotinate + alpha-D-Ribose 1-phosphate + H+ (R02295, EC 2.4.2.1). Catalysed by purine-nucleoside phosphorylase: deoD.
  NAD+ <=> NADP+. ATP + NAD+ <=> ADP + NADP+ (R00104, EC 2.7.1.23). Catalysed by NAD+ kinase: C2E16_15890.
  NAD+ <=> NADP+. NADPH + NAD+ <=> NADP+ + NADH (R00112, EC 1.6.1.1). Catalysed by NAD(P) transhydrogenase: C2E16_19945.
  NAD+ <=> Nicotinamide. NAD+ + Histone N6-acetyl-L-lysine + H2O <=> Nicotinamide + Histone-L-lysine + O-Acetyl-ADP-ribose + H+ (R10633, EC 2.3.1.286). Catalysed by NAD-dependent protein deacetylase/lipoamidase: C2E16_08475.
  NAD+ <=> Nicotinamide. NAD+ + Protein N6-acetyl-L-lysine + H2O <=> Nicotinamide + Protein lysine + O-Acetyl-ADP-ribose + H+ (R10634, EC 2.3.1.286). Catalysed by NAD-dependent protein deacetylase/lipoamidase: C2E16_08475.
  NAD+ <=> NADP+. NADPH + NAD+ + H+ <=> NADP+ + NADH + H+ (R13176, EC 7.1.1.1). Catalysed by proton-translocating NAD(P)+ transhydrogenase subunit alpha: pntA (C2E16_10750); proton-translocating NAD(P)+ transhydrogenase subunit beta: C2E16_10745.
  dGDP <=> dGTP. dGTP + Pyruvate <=> dGDP + Phosphoenolpyruvate (R01858, EC 2.7.1.40). Catalysed by pyruvate kinase: pyk.
  dGDP <=> dGMP. ATP + dGMP <=> ADP + dGDP (R02090, EC 2.7.4.8). Catalysed by guanylate kinase: C2E16_20360.
  dCDP <=> dCMP. ATP + dCMP <=> ADP + dCDP (R01665, EC 2.7.4.25). Catalysed by CMP/dCMP kinase: C2E16_07540.
  2-(alpha-D-Mannosyl)-3-phosphoglycerate <=> 2-O-(alpha-D-Mannosyl)-D-glycerate. 2-(alpha-D-Mannosyl)-3-phosphoglycerate + H2O <=> 2-O-(alpha-D-Mannosyl)-D-glycerate + Orthophosphate (R05790, EC 3.1.3.70). Catalysed by mannosyl-3-phosphoglycerate phosphatase: C2E16_13165.
  L-Alanine <=> D-Alanine (R00401, EC 5.1.1.1). Catalysed by alanine racemase: alr (C2E16_11460).
  Formate <=> CO2. Formate + NAD+ <=> H+ + CO2 + NADH (R00519, EC 1.17.1.9). Catalysed by formate dehydrogenase major subunit: C2E16_09735; formate dehydrogenase iron-sulfur subunit: fdxH (C2E16_00875); formate dehydrogenase subunit gamma: C2E16_00870.
  L-Arginine <=> D-Arginine (R00567, EC 5.1.1.10). Catalysed by amino-acid racemase: C2E16_15745.
  Indole <=> L-Tryptophan. L-Serine + Indole <=> L-Tryptophan + H2O (R00674, EC 4.2.1.20). Catalysed by tryptophan synthase alpha chain: C2E16_11195; tryptophan synthase beta chain: trpB.
  3-Dehydroshikimate <=> Shikimate. Shikimate + PQQ <=> 3-Dehydroshikimate + PQQH2 (R02415, EC 1.1.5.8). Catalysed by quinate dehydrogenase (quinone): C2E16_15585.
  Pyridoxal phosphate <=> Pyridoxamine phosphate. Pyridoxamine phosphate + H2O + Oxygen <=> Pyridoxal phosphate + Ammonia + Hydrogen peroxide (R00277, EC 1.4.3.5). Catalysed by pyridoxamine 5'-phosphate oxidase: pdxH.
  Pyridoxamine phosphate <=> Pyridoxamine. ATP + Pyridoxamine <=> ADP + Pyridoxamine phosphate (R02493, EC 2.7.1.35). Catalysed by pyridoxine kinase: C2E16_10035.
  D-Glucono-1,5-lactone <=> D-Glucose. D-Glucose + Ubiquinone <=> D-Glucono-1,5-lactone + Ubiquinol (R06620, EC 1.1.5.2). Catalysed by quinoprotein glucose dehydrogenase: C2E16_08730, C2E16_10435, C2E16_18790.
  D-Gluconic acid <=> 6-Phospho-D-gluconate. ATP + D-Gluconic acid <=> ADP + 6-Phospho-D-gluconate (R01737, EC 2.7.1.12). Catalysed by gluconokinase: C2E16_01695, idnK (C2E16_07010).
  2-Dehydro-3-deoxy-D-gluconate <=> (4S)-4,6-Dihydroxy-2,5-dioxohexanoate. 2-Dehydro-3-deoxy-D-gluconate + NAD+ <=> (4S)-4,6-Dihydroxy-2,5-dioxohexanoate + NADH + H+ (R01542, EC 1.1.1.127). Catalysed by 2-dehydro-3-deoxy-D-gluconate 5-dehydrogenase: kduD (C2E16_09680), kduD (C2E16_14350).
  O-Phospho-L-serine <=> L-Cysteine. O-Phospho-L-serine + Hydrogen sulfide <=> L-Cysteine + Orthophosphate (R07274, EC 2.5.1.47). Catalysed by cysteine synthase: C2E16_05775, cysK.
  Thiamine <=> Thiamin monophosphate. ATP + Thiamine <=> ADP + Thiamin monophosphate (R02134, EC 2.7.1.89). Catalysed by thiamine kinase: C2E16_08420.
  Thymine <=> Thymidine. Thymidine + Orthophosphate <=> Thymine + 2-Deoxy-D-ribose 1-phosphate (R01570, EC 2.4.2.2, 2.4.2.4). Catalysed by thymidine phosphorylase: deoA (C2E16_03820); purine/pyrimidine-nucleoside phosphorylase: C2E16_05505.
  Thymidine <=> dTMP. ATP + Thymidine <=> ADP + dTMP (R01567, EC 2.7.1.21). Catalysed by thymidine kinase: C2E16_11295.
  dTTP <=> dTMP. dTTP + H2O <=> dTMP + Diphosphate (R11323, EC 3.6.1.9, 3.6.1.-). Catalysed by nucleoside triphosphate diphosphatase: C2E16_16710; nucleoside triphosphate pyrophosphatase: C2E16_02480.
  dTMP <=> Thymine. dTMP + H2O <=> Thymine + 2-Deoxy-D-ribose 1-phosphate (R12956, EC 3.2.2.10). Catalysed by pyrimidine/purine-5'-nucleotide nucleosidase: C2E16_16795.
  Thymidine <=> dTMP. dTMP + H2O <=> Thymidine + Orthophosphate (R01569, EC 3.1.3.5, 3.1.3.89, 3.1.3.-). Catalysed by 5'/3'-nucleotidase: C2E16_16610; 5'-deoxynucleotidase: C2E16_14540; pyrimidine 5'-nucleotidase: C2E16_03565; 5'-nucleotidase / UDP-sugar diphosphatase: ushA.
  7,8-Diaminononanoate <=> 8-Amino-7-(carboxyamino)nonanoate. 7,8-Diaminononanoate + CO2 <=> 8-Amino-7-(carboxyamino)nonanoate (R12933, EC 6.3.3.3). Catalysed by dethiobiotin synthetase: bioD, C2E16_10210.
  3-Hydroxypimeloyl-CoA <=> 3-Oxopimeloyl-CoA. 3-Hydroxypimeloyl-CoA + NAD+ <=> 3-Oxopimeloyl-CoA + NADH + H+ (R05305, EC 1.1.1.35). Catalysed by 3-hydroxyacyl-CoA dehydrogenase / enoyl-CoA hydratase / 3-hydroxybutyryl-CoA epimerase: fadJ; 3-hydroxyacyl-CoA dehydrogenase / enoyl-CoA hydratase / 3-hydroxybutyryl-CoA epimerase / enoyl-CoA isomerase: C2E16_19480.
  3-Oxopimeloyl-CoA <=> Glutaryl-CoA. 3-Oxopimeloyl-CoA + CoA <=> Glutaryl-CoA + Acetyl-CoA (R05586, EC 2.3.1.16). Catalysed by acetyl-CoA acyltransferase: C2E16_19485.
  Biotin <=> Biotinyl-5'-AMP. ATP + Biotin <=> Diphosphate + Biotinyl-5'-AMP (R01074, EC 6.3.4.15). Catalysed by BirA family transcriptional regulator, biotin operon repressor / biotin---[acetyl-CoA-carboxylase] ligase: C2E16_19430.
  Biotinyl-5'-AMP <=> Holo-[carboxylase]. Biotinyl-5'-AMP + Apo-[carboxylase] <=> AMP + Holo-[carboxylase] (R05145, EC 6.3.4.15). Catalysed by BirA family transcriptional regulator, biotin operon repressor / biotin---[acetyl-CoA-carboxylase] ligase: C2E16_19430.
  (S)-Allantoin <=> (R)(-)-Allantoin (R03925, EC 5.1.99.3). Catalysed by allantoin racemase: C2E16_04900.
  Allantoate <=> (S)-Ureidoglycine. Allantoate + H2O <=> (S)-Ureidoglycine + Ammonia + CO2 (R02423, EC 3.5.3.9). Catalysed by allantoate deiminase: C2E16_04960.
  HCO3- <=> CO2. HCO3- + H+ <=> CO2 + H2O (R10092, EC 4.2.1.1). Catalysed by carbonic anhydrase: C2E16_04495, C2E16_18110; carbonic anhydrase: C2E16_02405.
  (S)-Ureidoglycine <=> Glycine. (S)-Ureidoglycine + Glyoxylate <=> Glycine + Oxalureate (R10908, EC 2.6.1.112). Catalysed by (S)-ureidoglycine---glyoxylate transaminase: C2E16_04955.
  Starch <=> Dextrin. Starch <=> Dextrin + Maltose (R02112, EC 3.2.1.1). Catalysed by alpha-amylase: C2E16_12905.
  Maltodextrin <=> Maltose. Maltodextrin + H2O <=> Maltose (R11262, EC 3.2.1.1). Catalysed by alpha-amylase: C2E16_12905.
  Maltose <=> D-Glucose. Maltose + H2O <=> 2 D-Glucose (R00028, EC 3.2.1.20). Catalysed by alpha-glucosidase: C2E16_15560.
  Maltose <=> D-Glucose. Amylose + n D-Glucose <=> n Maltose (R05196, EC 2.4.1.25). Catalysed by 4-alpha-glucanotransferase: C2E16_01770.
  Tetrahydrobiopterin <=> 7,8-Dihydrobiopterin. Tetrahydrobiopterin + NADP+ <=> 7,8-Dihydrobiopterin + NADPH + H+ (R11765, EC 1.5.1.3). Catalysed by dihydrofolate reductase: C2E16_04050.
  O-Acetyl-L-serine <=> S-Sulfo-L-cysteine. O-Acetyl-L-serine + Thiosulfate <=> S-Sulfo-L-cysteine + Acetate (R03132, EC 2.5.1.144). Catalysed by S-sulfo-L-cysteine synthase (O-acetyl-L-serine-dependent): cysM (C2E16_15150).
  Naringenin <=> Naringenin 7-O-beta-D-glucoside. Naringenin 7-O-beta-D-glucoside + H2O <=> Naringenin + beta-D-Glucose (R13081, EC 3.2.1.21). Catalysed by beta-glucosidase: C2E16_06960.
  L-2,4-Diaminobutanoate <=> 1,3-Diaminopropane. L-2,4-Diaminobutanoate <=> 1,3-Diaminopropane + CO2 (R07650, EC 4.1.1.86). Catalysed by L-2,4-diaminobutyrate decarboxylase: C2E16_12425, C2E16_19040.
  (S)-4-Hydroxymandelonitrile <=> Dhurrin. Dhurrin + H2O <=> (S)-4-Hydroxymandelonitrile + beta-D-Glucose (R10035, EC 3.2.1.21). Catalysed by beta-glucosidase: C2E16_06960.
  Galactosylceramide <=> Sulfatide. Sulfatide + H2O <=> Galactosylceramide + Sulfate (R04856, EC 3.1.6.8). Catalysed by arylsulfatase A: C2E16_13285.
  Reduced FMN <=> FMN. Reduced FMN + NADP+ <=> FMN + NADPH + H+ (R05706, EC 1.5.1.38, 1.5.1.39). Catalysed by FMN reductase: C2E16_07670; FMN reductase [NAD(P)H]: C2E16_10390.
  Reduced FMN <=> Prenylated FMNH2. Dimethylallyl phosphate + Reduced FMN <=> Prenylated FMNH2 + Orthophosphate (R11225, EC 2.5.1.129). Catalysed by flavin prenyltransferase: C2E16_10445, C2E16_14645.
  L-Ribulose 5-phosphate <=> L-Ribulose. ATP + L-Ribulose <=> ADP + L-Ribulose 5-phosphate (R02439, EC 2.7.1.16). Catalysed by L-ribulokinase: C2E16_10140.
  Formaldehyde <=> Formate. Formaldehyde + NAD+ + H2O <=> Formate + NADH + H+ (R00604, EC 1.2.1.46). Catalysed by glutathione-independent formaldehyde dehydrogenase: C2E16_09390.
  S-(Hydroxymethyl)glutathione <=> S-Formylglutathione. S-(Hydroxymethyl)glutathione + NAD+ <=> S-Formylglutathione + NADH + H+ (R06983, EC 1.1.1.284). Catalysed by S-(hydroxymethyl)glutathione dehydrogenase / alcohol dehydrogenase: C2E16_14030.
  S-Formylglutathione <=> Formate. S-Formylglutathione + H2O <=> Formate + Glutathione (R00527, EC 3.1.2.12). Catalysed by S-formylglutathione hydrolase: fghA (C2E16_14035).
  Trimethylamine <=> Trimethylamine N-oxide. Trimethylamine + 2 Ferricytochrome c + H2O <=> Trimethylamine N-oxide + 2 Ferrocytochrome c + 2 H+ (R02560, EC 1.7.2.3). Catalysed by trimethylamine-N-oxide reductase (cytochrome c): C2E16_13940.
  Molybdoenzyme molybdenum cofactor <=> Guanylyl molybdenum cofactor. Molybdoenzyme molybdenum cofactor + GTP <=> Guanylyl molybdenum cofactor + Diphosphate (R11581, EC 2.7.7.77). Catalysed by molybdenum cofactor guanylyltransferase: mobA (C2E16_00020).
  Molybdoenzyme molybdenum cofactor <=> Cytidylyl molybdenum cofactor. Molybdoenzyme molybdenum cofactor + CTP <=> Cytidylyl molybdenum cofactor + Diphosphate (R11582, EC 2.7.7.76). Catalysed by molybdenum cofactor cytidylyltransferase: C2E16_09195.
  Ureidoacrylate <=> Aminoacrylate. Ureidoacrylate + H2O <=> Aminoacrylate + Carbamate (R09980, EC 3.5.1.110). Catalysed by ureidoacrylate peracid hydrolase: rutB.
  5-Oxoproline <=> L-Glutamate. ATP + 5-Oxoproline + 2 H2O <=> ADP + Orthophosphate + L-Glutamate (R00251, EC 3.5.2.9). Catalysed by 5-oxoprolinase (ATP-hydrolysing) subunit A: C2E16_06485; 5-oxoprolinase (ATP-hydrolysing) subunit B: C2E16_06475; 5-oxoprolinase (ATP-hydrolysing) subunit C: C2E16_06480.
  Propanoate <=> Propanoyl-CoA. ATP + Propanoate + CoA <=> AMP + Diphosphate + Propanoyl-CoA (R00925, EC 6.2.1.1). Catalysed by acetyl-CoA synthetase: acs.
  Propanoate <=> Propanoyl phosphate. ATP + Propanoate <=> ADP + Propanoyl phosphate (R01353, EC 2.7.2.1). Catalysed by acetate kinase: C2E16_14565.
  D-Tagatose 6-phosphate <=> D-Tagatose 1,6-bisphosphate. D-Tagatose 6-phosphate + ATP <=> D-Tagatose 1,6-bisphosphate + ADP (R03236, EC 2.7.1.11). Catalysed by 6-phosphofructokinase 1: pfkA.
  D-Tagatose 6-phosphate <=> D-Tagatose 1,6-bisphosphate. CTP + D-Tagatose 6-phosphate <=> CDP + D-Tagatose 1,6-bisphosphate (R03237, EC 2.7.1.11). Catalysed by 6-phosphofructokinase 1: pfkA.
  D-Tagatose 6-phosphate <=> D-Tagatose 1,6-bisphosphate. UTP + D-Tagatose 6-phosphate <=> UDP + D-Tagatose 1,6-bisphosphate (R03238, EC 2.7.1.11). Catalysed by 6-phosphofructokinase 1: pfkA.
  D-Tagatose 6-phosphate <=> D-Tagatose 1,6-bisphosphate. ITP + D-Tagatose 6-phosphate <=> IDP + D-Tagatose 1,6-bisphosphate (R03239, EC 2.7.1.11). Catalysed by 6-phosphofructokinase 1: pfkA.
  myo-Inositol 4-phosphate <=> myo-Inositol. myo-Inositol 4-phosphate + H2O <=> myo-Inositol + Orthophosphate (R01186, EC 3.1.3.25). Catalysed by myo-inositol-1(or 4)-monophosphatase: C2E16_15710.
  Glycerone <=> Glycerol. Glycerol + NAD+ <=> Glycerone + NADH + H+ (R01034, EC 1.1.1.6). Catalysed by glycerol dehydrogenase: C2E16_12530.
  Putrescine <=> N-Acetylputrescine. Acetyl-CoA + Putrescine <=> CoA + N-Acetylputrescine (R01154, EC 2.3.1.57). Catalysed by diamine N-acetyltransferase: C2E16_16245.
  3,4-Dihydroxymandelaldehyde <=> 3,4-Dihydroxyphenylethyleneglycol. 3,4-Dihydroxyphenylethyleneglycol + NAD+ <=> 3,4-Dihydroxymandelaldehyde + NADH + H+ (R04880, EC 1.1.1.1). Catalysed by S-(hydroxymethyl)glutathione dehydrogenase / alcohol dehydrogenase: C2E16_14030; acetaldehyde dehydrogenase / alcohol dehydrogenase: C2E16_11290; alcohol dehydrogenase, propanol-preferring: C2E16_01265.
  Creatinine <=> N-Methylhydantoin. Creatinine + H2O <=> N-Methylhydantoin + Ammonia (R02922, EC 3.5.4.21). Catalysed by cytosine/creatinine deaminase: C2E16_01940.
  L-Glutamate 5-semialdehyde <=> L-Glutamate. L-Glutamate 5-semialdehyde + NAD+ + H2O <=> L-Glutamate + NADH + H+ (R00245, EC 1.2.1.88). Catalysed by RHH-type transcriptional regulator, proline utilization regulon repressor / proline dehydrogenase / delta 1-pyrroline-5-carboxylate dehydrogenase: putA.
  3'-Phosphoadenylyl sulfate <=> Adenylyl sulfate. 3'-Phosphoadenylyl sulfate + H2O <=> Adenylyl sulfate + Orthophosphate (R00508, EC 3.1.3.7). Catalysed by 3'(2'), 5'-bisphosphate nucleotidase: C2E16_18385.
  D-Galactose <=> D-Tagatose (R13545, EC 5.3.1.4). Catalysed by L-arabinose isomerase: C2E16_10135.
  UDP-L-arabinose <=> UDP-L-arabinofuranose (R09009, EC 5.4.99.9). Catalysed by UDP-galactopyranose mutase: C2E16_05310.
  Lactose <=> alpha-D-Glucose + D-Galactose. Lactose + H2O <=> alpha-D-Glucose + D-Galactose (R01678, EC 3.2.1.23). Catalysed by beta-galactosidase: lacZ (C2E16_00725), lacZ (C2E16_08590).
  Raffinose <=> Melibiose. Raffinose + H2O <=> Melibiose + D-Fructose (R02410, EC 3.2.1.26). Catalysed by beta-fructofuranosidase: C2E16_19030.
  Stachyose <=> D-Gal alpha 1->6D-Gal alpha 1->6D-Glucose. Stachyose + H2O <=> D-Gal alpha 1->6D-Gal alpha 1->6D-Glucose + D-Fructose (R03635, EC 3.2.1.26). Catalysed by beta-fructofuranosidase: C2E16_19030.
  sn-Glycerol 3-phosphate <=> Glycerone phosphate. sn-Glycerol 3-phosphate + NAD+ <=> Glycerone phosphate + NADH + H+ (R00842, EC 1.1.1.94). Catalysed by glycerol-3-phosphate dehydrogenase (NAD(P)+): C2E16_20145.
  sn-Glycerol 3-phosphate <=> Glycerone phosphate. sn-Glycerol 3-phosphate + NADP+ <=> Glycerone phosphate + NADPH + H+ (R00844, EC 1.1.1.94). Catalysed by glycerol-3-phosphate dehydrogenase (NAD(P)+): C2E16_20145.
  sn-Glycerol 3-phosphate <=> Glycerol. ATP + Glycerol <=> ADP + sn-Glycerol 3-phosphate (R00847, EC 2.7.1.30). Catalysed by glycerol kinase: glpK (C2E16_20065).
  sn-Glycerol 3-phosphate <=> Glycerone phosphate. sn-Glycerol 3-phosphate + FAD <=> Glycerone phosphate + FADH2 (R00848, EC 1.1.5.3). Catalysed by glycerol-3-phosphate dehydrogenase: C2E16_01740, C2E16_03470.
  sn-Glycerol 3-phosphate <=> 1-Acyl-sn-glycerol 3-phosphate. Acyl phosphate + sn-Glycerol 3-phosphate <=> 1-Acyl-sn-glycerol 3-phosphate + Orthophosphate (R12241, EC 2.3.1.275). Catalysed by acyl phosphate:glycerol-3-phosphate acyltransferase: C2E16_17860.
  1-Organyl-2-lyso-sn-glycero-3-phosphocholine <=> 1-Radyl-2-acyl-sn-glycero-3-phosphocholine. 1-Radyl-2-acyl-sn-glycero-3-phosphocholine + H2O <=> 1-Organyl-2-lyso-sn-glycero-3-phosphocholine + Carboxylate (R07387, EC 3.1.1.4). Catalysed by phospholipase A1/A2: C2E16_19610.
  1,2-Diacyl-sn-glycerol <=> Phosphatidate. ATP + 1,2-Diacyl-sn-glycerol <=> ADP + Phosphatidate (R02240, EC 2.7.1.107). Catalysed by diacylglycerol kinase (ATP): C2E16_19160.
  N-Acetyl-D-glucosamine 6-phosphate <=> D-Glucosamine 6-phosphate. N-Acetyl-D-glucosamine 6-phosphate + H2O <=> D-Glucosamine 6-phosphate + Acetate (R02059, EC 3.5.1.25). Catalysed by N-acetylglucosamine-6-phosphate deacetylase: C2E16_06385.
  N-Acetyl-D-glucosamine 6-phosphate <=> N-Acetylmuramic acid 6-phosphate. (R)-Lactate + N-Acetyl-D-glucosamine 6-phosphate <=> N-Acetylmuramic acid 6-phosphate + H2O (R08555, EC 4.2.1.126). Catalysed by N-acetylmuramic acid 6-phosphate etherase: murQ (C2E16_18905).
  3-(Methylthio)propanoate <=> 1,2-Dihydroxy-5-(methylthio)pent-1-en-3-one. 1,2-Dihydroxy-5-(methylthio)pent-1-en-3-one + Oxygen <=> 3-(Methylthio)propanoate + Formate + CO (R07363, EC 1.13.11.53). Catalysed by 1,2-dihydroxy-3-keto-5-methylthiopentene dioxygenase: C2E16_05000.
  Globotriaosylceramide <=> Globoside. H2O + Globoside <=> N-Acetyl-D-galactosamine + Globotriaosylceramide (R05963, EC 3.2.1.52). Catalysed by hexosaminidase: C2E16_02925.
  GM3 <=> GM2. GM2 + H2O <=> GM3 + N-Acetyl-D-galactosamine (R06004, EC 3.2.1.52). Catalysed by hexosaminidase: C2E16_02925.
  Pectate <=> 4-(4-Deoxy-alpha-D-gluc-4-enuronosyl)-D-galacturonate. Pectate <=> 4-(4-Deoxy-alpha-D-gluc-4-enuronosyl)-D-galacturonate + Pectate (R02361, EC 4.2.2.9). Catalysed by pectate disaccharide-lyase: C2E16_14360.
  4-(4-Deoxy-alpha-D-gluc-4-enuronosyl)-D-galacturonate <=> 5-Dehydro-4-deoxy-D-glucuronate. 4-(4-Deoxy-alpha-D-gluc-4-enuronosyl)-D-galacturonate <=> 2 5-Dehydro-4-deoxy-D-glucuronate (R04382, EC 4.2.2.6). Catalysed by oligogalacturonide lyase: C2E16_18855.
  5-Dehydro-4-deoxy-D-glucuronate <=> (4S)-4,6-Dihydroxy-2,5-dioxohexanoate (R04383, EC 5.3.1.17). Catalysed by 4-deoxy-L-threo-5-hexosulose-uronate ketol-isomerase: C2E16_09685.
  Digalacturonate <=> 4-Deoxy-L-threo-hex-4-enopyranuronate. Digalacturonate <=> 4-Deoxy-L-threo-hex-4-enopyranuronate + D-Galacturonate (R13198, EC 4.2.2.6). Catalysed by oligogalacturonide lyase: C2E16_18855.
  4-Deoxy-L-threo-hex-4-enopyranuronate <=> 5-Dehydro-4-deoxy-D-glucuronate (R13196, EC 4.2.99.25). Catalysed by unsaturated pyranuronate lyase: C2E16_18860.
  CDP-diacylglycerol <=> Phosphatidylglycerophosphate. CDP-diacylglycerol + sn-Glycerol 3-phosphate <=> CMP + Phosphatidylglycerophosphate (R01801, EC 2.7.8.5). Catalysed by CDP-diacylglycerol---glycerol-3-phosphate 3-phosphatidyltransferase: C2E16_07920.
  Phosphatidylglycerophosphate <=> Phosphatidylglycerol. Phosphatidylglycerophosphate + H2O <=> Phosphatidylglycerol + Orthophosphate (R02029, EC 3.1.3.27). Catalysed by phosphatidylglycerophosphatase A: C2E16_05635; phosphatidylglycerophosphatase B: C2E16_11105.
  Cardiolipin <=> Phosphatidylglycerol. 2 Phosphatidylglycerol <=> Cardiolipin + Glycerol (R07390, EC 2.7.8.-). Catalysed by cardiolipin synthase A/B: C2E16_06865, cls (C2E16_11245).
  Cardiolipin <=> Phosphatidylglycerol. Phosphatidylglycerol + Phosphatidylethanolamine <=> Cardiolipin + Ethanolamine (R11062, EC 2.7.8.-). Catalysed by cardiolipin synthase C: C2E16_08080.
  D-Glucose 6-phosphate <=> D-Glucose. ATP + D-Glucose <=> ADP + D-Glucose 6-phosphate (R00299, EC 2.7.1.2). Catalysed by glucokinase: C2E16_14975.
  D-Glucose 6-phosphate <=> D-Fructose 6-phosphate (R00771, EC 5.3.1.9). Catalysed by glucose-6-phosphate isomerase: C2E16_19215.
  Lactosylceramide <=> Glucosylceramide. Lactosylceramide + H2O <=> Glucosylceramide + D-Galactose (R03355, EC 3.2.1.23). Catalysed by beta-galactosidase: lacZ.
  Lactosylceramide sulfate <=> Gangliotriaosylceramide-II3 sulfate. Gangliotriaosylceramide-II3 sulfate + H2O <=> Lactosylceramide sulfate + N-Acetyl-D-galactosamine (R12963, EC 3.2.1.52). Catalysed by hexosaminidase: C2E16_02925.
  Lactosylceramide <=> Lactosylceramide sulfate. Lactosylceramide sulfate + H2O <=> Lactosylceramide + Sulfate (R12961, EC 3.1.6.8). Catalysed by arylsulfatase A: C2E16_13285.
  Glutathione <=> Cys-Gly. Glutathione + H2O <=> Cys-Gly + L-Glutamate (R00494, EC 3.4.19.13). Catalysed by gamma-glutamyltranspeptidase / glutathione hydrolase: C2E16_01670.
  Cys-Gly <=> Glycine + L-Cysteine. Cys-Gly + H2O <=> L-Cysteine + Glycine (R00899, EC 3.4.11.1, 3.4.11.2, 3.4.11.23, 3.4.13.-). Catalysed by leucyl aminopeptidase: C2E16_02985; aminopeptidase N: C2E16_07645; dipeptidase D: C2E16_05065; PepB aminopeptidase: C2E16_15660.
  Glutathione <=> (5-L-Glutamyl)-L-amino acid. Glutathione + L-Amino acid <=> Cys-Gly + (5-L-Glutamyl)-L-amino acid (R01262, EC 2.3.2.2). Catalysed by gamma-glutamyltranspeptidase / glutathione hydrolase: C2E16_01670.
  Glutathione <=> R-S-Glutathione. RX + Glutathione <=> Halide + R-S-Glutathione (R03522, EC 2.5.1.18). Catalysed by glutathione S-transferase: C2E16_01050, C2E16_01120, C2E16_10040, C2E16_14615, C2E16_18955.
  R-S-Glutathione <=> R-S-Cysteinylglycine. R-S-Glutathione + H2O <=> R-S-Cysteinylglycine + L-Glutamate (R03916, EC 2.3.2.2). Catalysed by gamma-glutamyltranspeptidase / glutathione hydrolase: C2E16_01670.
  R-S-Cysteinylglycine <=> S-Substituted L-cysteine. R-S-Cysteinylglycine + H2O <=> S-Substituted L-cysteine + Glycine (R04951, EC 3.4.11.1, 3.4.11.2, 3.4.11.23, 3.4.13.-). Catalysed by leucyl aminopeptidase: C2E16_02985; aminopeptidase N: C2E16_07645; dipeptidase D: C2E16_05065; PepB aminopeptidase: C2E16_15660.
  Glutathione disulfide <=> Glutathione. 2 Glutathione + NADP+ <=> Glutathione disulfide + NADPH + H+ (R00115, EC 1.8.1.7). Catalysed by glutathione reductase (NADPH): C2E16_01310.
  Glutathione <=> 5-Oxoproline + Cys-Gly. Glutathione <=> Cys-Gly + 5-Oxoproline (R11861, EC 4.3.2.7). Catalysed by glutathione-specific gamma-glutamylcyclotransferase: C2E16_09500.
  Glutathione disulfide <=> Glutathione. Hydrogen peroxide + 2 Glutathione <=> Glutathione disulfide + 2 H2O (R00274, EC 1.11.1.9). Catalysed by glutathione peroxidase: C2E16_09800.
  Glutathione disulfide <=> Glutathione. 2 Glutathione + ROOH <=> Glutathione disulfide + H2O + ROH (R12578, EC 1.11.1.27). Catalysed by glutathione-dependent peroxiredoxin: C2E16_19955.
  Pyridoxal <=> Pyridoxal phosphate. Pyridoxal phosphate + H2O <=> Pyridoxal + Orthophosphate (R00173, EC 3.1.3.74). Catalysed by pyridoxal phosphatase: C2E16_06740; sugar-phosphatase / pyridoxal phosphatase: C2E16_19585.
  4-Hydroxy-2-oxoglutarate <=> Glyoxylate. 4-Hydroxy-2-oxoglutarate <=> Pyruvate + Glyoxylate (R00470, EC 4.1.3.42). Catalysed by 2-dehydro-3-deoxyphosphogluconate aldolase / (4S)-4-hydroxy-2-oxoglutarate aldolase: C2E16_12405.
  L-Asparagine <=> L-Aspartate. L-Asparagine + H2O <=> L-Aspartate + Ammonia (R00485, EC 3.5.1.1). Catalysed by L-asparaginase: C2E16_11385; L-asparaginase / beta-aspartyl-peptidase: C2E16_07225.
  L-Asparagine <=> L-Aspartate. ATP + L-Aspartate + L-Glutamine + H2O <=> AMP + Diphosphate + L-Asparagine + L-Glutamate (R00578, EC 6.3.5.4). Catalysed by asparagine synthase (glutamine-hydrolysing): asnB (C2E16_06375).
  ITP <=> IDP. ITP + H2O <=> IDP + Orthophosphate (R00719, EC 3.6.1.73). Catalysed by inosine/xanthosine triphosphatase: yjjX (C2E16_03890).
  ITP <=> IMP. ITP + H2O <=> IMP + Diphosphate (R00720, EC 3.6.1.66). Catalysed by XTP/dITP diphosphohydrolase: C2E16_05305, rdgB; nucleoside triphosphate diphosphatase: C2E16_16710.
  ITP <=> IDP. ATP + IDP <=> ADP + ITP (R00722, EC 2.7.4.6). Catalysed by nucleoside-diphosphate kinase: C2E16_15635.
  Ethanol <=> Acetaldehyde. Ethanol + NADP+ <=> Acetaldehyde + NADPH + H+ (R00746, EC 1.1.1.2). Catalysed by alcohol/geraniol dehydrogenase (NADP+): C2E16_08980; alcohol dehydrogenase (NADP+): C2E16_05345, C2E16_19075.
  Ethanol <=> Acetaldehyde. Ethanol + NAD+ <=> Acetaldehyde + NADH + H+ (R00754, EC 1.1.1.1). Catalysed by S-(hydroxymethyl)glutathione dehydrogenase / alcohol dehydrogenase: C2E16_14030; acetaldehyde dehydrogenase / alcohol dehydrogenase: C2E16_11290; alcohol dehydrogenase, propanol-preferring: C2E16_01265.
  D-Ribose <=> D-Ribose 5-phosphate. ATP + D-Ribose <=> ADP + D-Ribose 5-phosphate (R01051, EC 2.7.1.15). Catalysed by ribokinase: C2E16_00060, C2E16_15300.
  ADP-ribose <=> D-Ribose 5-phosphate. ADP-ribose + H2O <=> AMP + D-Ribose 5-phosphate (R01054, EC 3.6.1.13, 3.6.1.-). Catalysed by ADP-ribose diphosphatase: C2E16_17780; ADP compounds hydrolase: C2E16_01855.
  Butanal <=> Butanoyl-CoA. Butanal + CoA + NAD+ <=> Butanoyl-CoA + NADH + H+ (R01172, EC 1.2.1.10). Catalysed by acetaldehyde dehydrogenase / alcohol dehydrogenase: C2E16_11290.
  2-Oxosuccinamate <=> Oxaloacetate. 2-Oxosuccinamate + H2O <=> Oxaloacetate + Ammonia (R00348, EC 3.5.1.3). Catalysed by omega-amidase: C2E16_04980.
  Acyl-[acyl-carrier protein] <=> trans-2,3-Dehydroacyl-[acyl-carrier protein]. Acyl-[acyl-carrier protein] + NADP+ <=> trans-2,3-Dehydroacyl-[acyl-carrier protein] + NADPH + H+ (R01404, EC 1.3.1.10). Catalysed by enoyl-[acyl-carrier protein] reductase I: C2E16_10980.
  5-Methylcytosine <=> Thymine. 5-Methylcytosine + H2O <=> Thymine + Ammonia (R01411, EC 3.5.4.1). Catalysed by cytosine/creatinine deaminase: C2E16_01940.
  2-Dehydro-3-deoxy-D-xylonate <=> Pyruvate. 2-Dehydro-3-deoxy-D-xylonate <=> Pyruvate + Glycolaldehyde (R01782, EC 4.1.2.28). Catalysed by 2-dehydro-3-deoxy-D-pentonate aldolase: C2E16_16540.
  D-Xylose <=> D-Xylulose (R01432, EC 5.3.1.5). Catalysed by xylose isomerase: xylA.
  Cob(I)alamin <=> Cobamide coenzyme. ATP + Cob(I)alamin <=> Triphosphate + Cobamide coenzyme (R01492, EC 2.5.1.17). Catalysed by cob(I)alamin adenosyltransferase: cobO.
  Deoxycytidine <=> dCMP. dCMP + H2O <=> Deoxycytidine + Orthophosphate (R01664, EC 3.1.3.5, 3.1.3.89, 3.1.3.-). Catalysed by 5'/3'-nucleotidase: C2E16_16610; 5'-deoxynucleotidase: C2E16_14540; pyrimidine 5'-nucleotidase: C2E16_03565; 5'-nucleotidase / UDP-sugar diphosphatase: ushA.
  Pyridoxal <=> Pyridoxine. Pyridoxine + NADP+ <=> Pyridoxal + NADPH + H+ (R01708, EC 1.1.1.65). Catalysed by pyridoxine 4-dehydrogenase: C2E16_05120.
